Cardiolipin Biosynthesis CL(18:0/22:5(4Z,7Z,10Z,13Z,16Z)/18:2(9Z,12Z)/22:5(4Z,7Z,10Z,13Z,16Z)) (SMP0093772, PW094793)

Organism: Rattus norvegicus
Category: Metabolite Pathway / Metabolic

Steps
1. NADH + Dihydroxyacetone phosphate + Hydrogen Ion => NAD + Glycerol 3-phosphate; enzyme: Glycerol-3-phosphate dehydrogenase [NAD(+)], cytoplasmic (Gpd1l)
2. Stearoyl-CoA + Glycerol 3-phosphate => Coenzyme A + LPA(18:0/0:0); enzyme: Glycerol-3-phosphate acyltransferase 2, mitochondrial (Gpat2)
3. Osbondoyl-CoA + LPA(18:0/0:0) => Coenzyme A + PA(18:0/22:5(4Z,7Z,10Z,13Z,16Z)); enzyme: 1-acylglycerol-3-phosphate O-acyltransferase 1
4. Transport: PA(18:0/22:5(4Z,7Z,10Z,13Z,16Z)) [Mitochondrial Outer Membrane] => PA(18:0/22:5(4Z,7Z,10Z,13Z,16Z)) [Mitochondrial Inner Membrane]
5. Cytidine triphosphate + PA(18:0/22:5(4Z,7Z,10Z,13Z,16Z)) => CDP-DG(18:0/22:5(4Z,7Z,10Z,13Z,16Z)) + Pyrophosphate; enzyme: Phosphatidate cytidylyltransferase (Cds2); EC 2.7.7.41
6. CDP-DG(18:0/22:5(4Z,7Z,10Z,13Z,16Z)) + Glycerol 3-phosphate => Cytidine monophosphate + PGP(18:0/22:5(4Z,7Z,10Z,13Z,16Z)); enzyme: CDP-diacylglycerol--glycerol-3-phosphate 3-phosphatidyltransferase (Pgs1); EC 2.7.8.5
7. Water + PGP(18:0/22:5(4Z,7Z,10Z,13Z,16Z)) => PG(18:0/22:5(4Z,7Z,10Z,13Z,16Z)) + Phosphate; enzyme: Phosphatidylglycerophosphatase and protein-tyrosine phosphatase 1 (Ptpmt1)
8. PG(18:0/22:5(4Z,7Z,10Z,13Z,16Z)) + CDP-DG(18:2(9Z,12Z)/22:5(4Z,7Z,10Z,13Z,16Z)) => Cytidine monophosphate + CL(18:0/22:5(4Z,7Z,10Z,13Z,16Z)/18:2(9Z,12Z)/22:5(4Z,7Z,10Z,13Z,16Z)); enzyme: Cardiolipin synthase (CMP-forming) (Crls1)

Linked pathways
Glycolysis via Dihydroxyacetone phosphate

Proteins
Phosphatidate cytidylyltransferase (Cds2, G3V8W2); Phosphatidylglycerophosphatase and protein-tyrosine phosphatase 1 (Ptpmt1, G3V7B6); CDP-diacylglycerol--glycerol-3-phosphate 3-phosphatidyltransferase (Pgs1, D4A5W8); Cardiolipin synthase (CMP-forming) (Crls1, Q5U2V5); Glycerol-3-phosphate dehydrogenase [NAD(+)] (Gpd1l, D3ZAP9); Glycerol-3-phosphate acyltransferase 2, mitochondrial (Gpat2, D3ZI76); 1-acylglycerol-3-phosphate O-acyltransferase 1

Metabolites
CDP-DG(18:0/22:5(4Z,7Z,10Z,13Z,16Z)); CDP-DG(18:2(9Z,12Z)/22:5(4Z,7Z,10Z,13Z,16Z)); CL(18:0/22:5(4Z,7Z,10Z,13Z,16Z)/18:2(9Z,12Z)/22:5(4Z,7Z,10Z,13Z,16Z)); Coenzyme A; Cytidine monophosphate; Cytidine triphosphate; Dihydroxyacetone phosphate; Glycerol 3-phosphate; Hydrogen Ion; LPA(18:0/0:0); NAD; NADH; Osbondoyl-CoA; PA(18:0/22:5(4Z,7Z,10Z,13Z,16Z)); PG(18:0/22:5(4Z,7Z,10Z,13Z,16Z)); PGP(18:0/22:5(4Z,7Z,10Z,13Z,16Z)); Phosphate; Pyrophosphate; Stearoyl-CoA; Water

Summary
Cardiolipin (CL) is an important component of the inner mitochondrial membrane where it constitutes about 20% of the total lipid composition. It is essential for the optimal function of numerous enzymes that are involved in mitochondrial energy metabolism (Wikipedia). Cardiolipin biosynthesis occurs mainly in the mitochondria, but there also exists an alternative synthesis route for CDP-diacylglycerol that takes place in the endoplasmic reticulum. This second route may supplement this pathway. All membrane-localized enzymes are coloured dark green in the image. First, dihydroxyacetone phosphate (or glycerone phosphate) from glycolysis is used by the cytosolic enzyme glycerol-3-phosphate dehydrogenase [NAD(+)] to synthesize sn-glycerol 3-phosphate. Second, the mitochondrial outer membrane enzyme glycerol-3-phosphate acyltransferase esterifies an acyl-group to the sn-1 position of sn-glycerol 3-phosphate to form 1-acyl-sn-glycerol 3-phosphate (lysophosphatidic acid or LPA). Third, the enzyme 1-acyl-sn-glycerol-3-phosphate acyltransferase converts LPA into phosphatidic acid (PA or 1,2-diacyl-sn-glycerol 3-phosphate) by esterifying an acyl-group to the sn-2 position of the glycerol backbone. PA is then transferred to the inner mitochondrial membrane to continue cardiolipin synthesis. Fourth, magnesium-dependent phosphatidate cytidylyltransferase catalyzes the conversion of PA into CDP-diacylglycerol. Fifth, CDP-diacylglycerol--glycerol-3-phosphate 3-phosphatidyltransferase synthesizes phosphatidylglycerophosphate (PGP). Sixth, phosphatidylglycerophosphatase and protein-tyrosine phosphatase dephosphorylates PGP to form phosphatidylglycerol (PG). Last, cardiolipin synthase catalyzes the synthesis of cardiolipin by transferring a phosphatidyl group from a second CDP-diacylglycerol to PG. It requires a divalent metal cation cofactor.

References
PMID 15057822, PMID 22673903, PMID 15489334, PMID 15632090